One subsystem of Pseudomonas_aeruginosa_T52373_SEED_model (liaochen1988/Source_code_for_Pseudomonas_Metabolomics_Paper), a genome-scale metabolic model of Pseudomonas aeruginosa: 7 reactions and 10 genes.
The model file names no subsystems; reactions are grouped by the subsystem or pathway that their identifiers have in BiGG, VMH, KEGG or MetaCyc, so a group may be only a fragment of its pathway.

reaction | equation | compartment | EC | gene rule | PMID
chenodeoxycholoyltaurine amidohydrolase | H2O + Taurochenodeoxycholate <=> Taurine + Chenodiol | cytosol_0 | 3.5.1.24, 3.5.1.74 | fig|287.6632.peg.5270 or fig|287.6632.peg.5891 or fig|287.6632.peg.4407 or fig|287.6632.peg.5836 | -
Taurocholate amidohydrolase | H2O + Taurocholate <=> Taurine + Cholate | cytosol_0 | 3.5.1.24 | fig|287.6632.peg.5836 or fig|287.6632.peg.4407 or fig|287.6632.peg.5270 or fig|287.6632.peg.5891 | -
choloyl-CoA hydrolase | H2O + Choloyl-CoA <=> CoA + 2 H+ + Cholate | cytosol_0 | 3.1.2.27 | fig|287.6632.peg.4473 | -
Glycocholate amidohydrolase | H2O + Glycocholate <=> Glycine + Cholate | cytosol_0 | 3.5.1.24 | fig|287.6632.peg.4407 or fig|287.6632.peg.5836 or fig|287.6632.peg.5270 or fig|287.6632.peg.5891 | -
Glycochenodeoxycholate amidohydrolase | H2O + Glycochenodeoxycholate <=> Glycine + Chenodiol | cytosol_0 | 3.5.1.24 | fig|287.6632.peg.5270 or fig|287.6632.peg.5891 or fig|287.6632.peg.4407 or fig|287.6632.peg.5836 | -
3alpha 7alpha 12alpha 24 tetrahydroxy 5beta cholestanoyl CoA NAD oxidoreductase | NAD + 3alpha,7alpha,12alpha,24-Tetrahydroxy-5beta-cholestanoyl-CoA <=> NADH + H+ + 3alpha,7alpha,12alpha-Trihydroxy-5beta-24-oxocholestanoyl-CoA | cytosol_0 | 1.1.1.35 | fig|287.6632.peg.2522 or fig|287.6632.peg.3429 or fig|287.6632.peg.5526 or fig|287.6632.peg.1992 or fig|287.6632.peg.3543 | -
3alpha 7alpha 24 trihydroxy 5beta cholestanoyl CoA NAD oxidoreductase | NAD + 3alpha,7alpha,24-Trihydroxy-5beta-cholestanoyl-CoA <=> NADH + H+ + 3alpha,7alpha-Dihydroxy-5beta-24-oxocholestanoyl-CoA | cytosol_0 | 1.1.1.35 | fig|287.6632.peg.2522 or fig|287.6632.peg.3429 or fig|287.6632.peg.5526 or fig|287.6632.peg.1992 or fig|287.6632.peg.3543 | -

Genes: fig|287.6632.peg.5270, fig|287.6632.peg.5891, fig|287.6632.peg.4407, fig|287.6632.peg.5836, fig|287.6632.peg.4473, fig|287.6632.peg.2522, fig|287.6632.peg.3429, fig|287.6632.peg.5526, fig|287.6632.peg.1992, fig|287.6632.peg.3543

Subsystem: Primary bile acid biosynthesis